One subsystem of 104628.50 (emmamglass/ProbioticsAndWomensHealth), a genome-scale metabolic model of Helicobacter suis: 6 reactions and 6 genes.
The model file names no subsystems; reactions are grouped by the subsystem or pathway that their identifiers have in BiGG, VMH, KEGG or MetaCyc, so a group may be only a fragment of its pathway.
Gene identifiers with a prefix, such as vph:VPUCM_1193, appear to be sequence matches in KEGG and can belong to other species.

1. S-Adenosyl-L-Methionine:Malonyl-Coa O-Methyltransferase, EC 2.1.1.197
   S-Adenosyl-L-methionine + Malonyl-CoA <-> Malonyl-CoA methyl ester + S-Adenosyl-homocysteine  (cytosol)
   Genes: vph:VPUCM_1193 or hbi:HBZC1_00320

2. Biotin:CoA ligase (AMP-forming), EC 6.2.1.11, 6.3.4.10, 6.3.4.11
   BIOT + ATP -> Biotinyl-5-AMP + PPi  (cytosol)
   Genes: hhm:BN341_19720

3. Biotinyl-5'-AMP:apo-[carboxylase] ligase (AMP-forming), EC 6.3.4.10, 6.3.4.11, 6.3.4.15
   Apo-[carboxylase] + Biotinyl-5-AMP <-> AMP + 2 H+ + Holo-[carboxylase]  (cytosol)
   Genes: hhm:BN341_19720

4. 6-Carboxyhexanoyl-Coa:L-Alanine C-Carboxyhexanoyltransferase (Decarboxylating), EC 2.3.1.47
   Pimeloyl-CoA + L-Alanine + H+ <-> 8-Amino-7-oxononanoate + CoA + CO2  (cytosol)
   Genes: hhm:BN341_3170

5. 7,8-diaminonanoate transaminase, EC 2.6.1.62
   S-Adenosyl-L-methionine + 8-Amino-7-oxononanoate <-> S-Adenosyl-4-methylthio-2-oxobutanoate + 7-8-Diaminononanoate  (cytosol)
   Genes: hbi:HBZC1_06100

6. 7,8-Diaminononanoate:carbon-dioxide cyclo-ligase, EC 6.3.3.3
   7-8-Diaminononanoate + ATP + CO2 -> Dethiobiotin + ADP + Phosphate + 3 H+  (cytosol)
   Genes: hhm:BN341_16000

Subsystem: Biotin metabolism